Tropane, piperidine and pyridine alkaloid biosynthesis in Acaryochloris marina (strain MBIC 11017)
Subsystem of Path2Models BMID000000140669, a genome-scale metabolic model of Acaryochloris marina (strain MBIC 11017). It holds 3 reactions and 5 genes.
The model assigns no subsystems; reactions are grouped by the KEGG pathway of their KEGG reaction, so a group may be only a fragment of its pathway. Arrows are two-way because the pipeline did not curate directions.

1. L-Phenylalanine:2-oxoglutarate aminotransferase, EC 2.6.1.1, 2.6.1.24, 2.6.1.42, 2.6.1.5, 2.6.1.57, 2.6.1.58, 2.6.1.60, 2.6.1.7, 2.6.1.9
   2-oxoglutarate + L-phenylalanine <-> keto-phenylpyruvate + L-glutamate  (intracellular)
   Genes: AM1_5733 or AM1_2621 or MetaCyc_GCZJ_152_MONOMER or MetaCyc_GCZJ_2610_MONOMER or MetaCyc_GCZJ_3564_MONOMER

2. L-phenylalanine:pyruvate aminotransferase, EC 2.6.1.58
   pyruvate + L-phenylalanine <-> keto-phenylpyruvate + L-alanine zwitterion  (intracellular)
   Genes: AM1_2621 or AM1_5733

3. (S)-2-Amino-6-oxohexanoate hydro-lyase (spontaneous), EC 1.4.1.18
   H(+) + H2O + L-1-piperideine-6-carboxylate <-> allysine zwitterion  (intracellular)

Genes: AM1_5733, AM1_2621, MetaCyc_GCZJ_152_MONOMER, MetaCyc_GCZJ_2610_MONOMER, MetaCyc_GCZJ_3564_MONOMER